bile acid biosynthesis, neutral pathway in Phenylobacterium zucineum
Subsystem of Phenylobacterium-zucineum (paromita98/RECONSTRUCTION-OF-GENOME-SCALE-METABOLIC-MODEL), a genome-scale metabolic model of Phenylobacterium zucineum. It holds 16 reactions and 5 genes.

1. Cholate:CoA ligase (AMP-forming), EC 6.2.1.7, 6.2.1.29
   ATP + CoA + Cholate -> AMP + PPi + Choloyl-CoA  (cytosol)
   Genes: NC_011144_1_2889824_2888418

2. 3alpha,7alpha,12alpha-trihydroxy-5beta-cholanoyl-CoA:propanoyl-CoA C-acyltransferase, EC 2.3.1.176, 2.3.1.154
   Propionyl-CoA + Choloyl-CoA <-> CoA + 3alpha,7alpha,12alpha-Trihydroxy-5beta-24-oxocholestanoyl-CoA  (cytosol)
   Genes: NC_011144_1_2899661_2898537

3. Chenodeoxycholate:CoA ligase (AMP-forming), EC 6.2.1.7, 6.2.1.29
   ATP + CoA + Chenodiol -> AMP + PPi + Chenodeoxycholoyl-CoA  (cytosol)
   Genes: NC_011144_1_2889824_2888418

4. Propanoyl-CoA:acetyl-CoA C-acyltransferase, EC 2.3.1.176, 2.3.1.154
   Propionyl-CoA + Chenodeoxycholoyl-CoA <-> CoA + 3alpha,7alpha-Dihydroxy-5beta-24-oxocholestanoyl-CoA  (cytosol)
   Genes: NC_011144_1_2899661_2898537

5. 3alpha,7alpha-Dihydroxy-5beta-cholestanate:CoA ligase (AMP-forming), EC 6.2.1.7, 6.2.1.29
   ATP + CoA + 3alpha,7alpha-Dihydroxy-5beta-cholestanate -> AMP + PPi + 3alpha,7alpha-Dihydroxy-5beta-cholestanoyl-CoA  (cytosol)
   Genes: NC_011144_1_2889824_2888418

6. 3alpha,7alpha,12alpha-Trihydroxy-5beta-cholestanate:CoA ligase (AMP-forming), EC 6.2.1.7, 6.2.1.29
   ATP + CoA + 3alpha,7alpha,12alpha-Trihydroxy-5beta-cholestanate -> AMP + PPi + 3alpha,7alpha,12alpha-Trihydroxy-5beta-cholestanoyl-CoA  (cytosol)
   Genes: NC_011144_1_2889824_2888418

7. 3alpha,7alpha,24-trihydroxy-5beta-cholestanoyl-CoA hydro-lyase [3alpha,7alpha-dihydroxy-5beta-cholest-24-enoyl-CoA-forming], EC 4.2.1.107
   H2O + 3alpha,7alpha-Dihydroxy-5beta-cholest-24-enoyl-CoA <-> 3alpha,7alpha,24-Trihydroxy-5beta-cholestanoyl-CoA  (cytosol)
   Genes: NC_011144_1_734585_735421 or NC_011144_1_975865_974987

8. (24R,25R)-3alpha,7alpha,12alpha,24-tetrahydroxy-5beta-cholestanoyl-CoA hydro-lyase, EC 4.2.1.107
   3alpha,7alpha,12alpha,24-Tetrahydroxy-5beta-cholestanoyl-CoA <-> H2O + 3alpha,7alpha,12alpha-Trihydroxy-5beta-cholest-24-enoyl-CoA  (cytosol)
   Genes: NC_011144_1_734585_735421 or NC_011144_1_975865_974987

9. (24R,25R)-3alpha,7alpha,12alpha,24-tetrahydroxy-5beta-cholestanoyl-CoA hydro-lyase, EC 4.2.1.107
   (24R,25R)-3alpha,7alpha,12alpha,24-Tetrahydroxy-5beta-cholestan-26- oyl-CoA <-> H2O + 3alpha,7alpha,12alpha-Trihydroxy-5beta-cholest-24-enoyl-CoA  (cytosol)
   Genes: NC_011144_1_734585_735421 or NC_011144_1_975865_974987

10. 4,8,12-Trimethyltridecanoyl-CoA:propanoyl-CoA C2-4,8,12-trimethyltridecanoyltransferase, EC 2.3.1.176, 2.3.1.154
   Propionyl-CoA + 4,8,12-Trimethyltridecanoyl-CoA <-> CoA + 3-Oxopristanoyl-CoA  (cytosol)
   Genes: NC_011144_1_2899661_2898537

11. (2S)-2-Methylacyl-CoA 2-epimerase, EC 5.1.99.4
   (2S)-2-Methylacyl-CoA <-> (2R)-2-Methylacyl-CoA  (cytosol)
   Genes: NC_011144_1_1820801_1819710

12. 3alpha,7alpha-dihydroxy-5beta-cholestanate:CoA ligase (AMP-forming), EC 6.2.1.7, 6.2.1.29
   3 H+ + ATP + CoA + 3alpha,7alpha-Dihydroxy-5beta-cholestanate -> AMP + PPi + (25R)-3alpha,7alpha-Dihydroxy-5beta-cholestanoyl-CoA  (cytosol)
   Genes: NC_011144_1_2889824_2888418

13. 3alpha,7alpha-dihydroxy-5beta-cholestanoyl-CoA 25-epimerase, EC 5.1.99.4
   (25R)-3alpha,7alpha-Dihydroxy-5beta-cholestanoyl-CoA <-> (25S)-3alpha,7alpha-Dihydroxy-5beta-cholestanoyl-CoA  (cytosol)
   Genes: NC_011144_1_1820801_1819710

14. 3alpha,7alpha,12alpha-trihydroxy-5beta-cholestanoate:CoA ligase(AMP-forming), EC 6.2.1.7, 6.2.1.29
   ATP + CoA + 3alpha,7alpha,12alpha-Trihydroxy-5beta-cholestanate -> AMP + PPi + (25R)-3alpha,7alpha,12alpha-Trihydroxy-5beta-cholestan-26-oyl-CoA  (cytosol)
   Genes: NC_011144_1_2889824_2888418

15. 3alpha,7alpha,12alpha-trihydroxy-5beta-cholestan-26-oyl-CoA25-epimerase, EC 5.1.99.4
   3 H+ + (25R)-3alpha,7alpha,12alpha-Trihydroxy-5beta-cholestan-26-oyl-CoA <-> (25S)-3alpha,7alpha,12alpha-Trihydroxy-5beta-cholestan-26-oyl-CoA  (cytosol)
   Genes: NC_011144_1_1820801_1819710

16. 3alpha,7alpha,12alpha-Trihydroxy-5beta-cholestanate:CoA ligase (AMP-forming), EC 6.2.1.7, 6.2.1.29
   3 H+ + ATP + CoA + 3alpha,7alpha,12alpha-Trihydroxy-5beta-cholestanate -> AMP + PPi + (25S)-3alpha,7alpha,12alpha-Trihydroxy-5beta-cholestan-26-oyl-CoA  (cytosol)
   Genes: NC_011144_1_2889824_2888418

Genes: NC_011144_1_2889824_2888418, NC_011144_1_2899661_2898537, NC_011144_1_734585_735421, NC_011144_1_975865_974987, NC_011144_1_1820801_1819710